Thiamine metabolism in Bifidobacterium animalis subsp lactis BS 01
Subsystem of AGORA2 Bifidobacterium animalis subsp lactis BS 01, a genome-scale metabolic model of Bifidobacterium animalis subsp lactis BS 01, version 2.01. It holds 7 reactions and 6 genes.

1. hydroxyethylthiazole kinase (HETZK), EC 2.7.1.50
   4-Methyl-5-(2-hydroxyethyl)-thiazole + ATP → 4-Methyl-5-(2-phosphoethyl)-thiazole + ADP + H+  (cytosol)
   Genes: FEM_RS06360 or WP_004218593.1

2. thiamine-phosphate diphosphorylase (TMPPP), EC 2.5.1.3
   2-Methyl-4-amino-5-hydroxymethylpyrimidine diphosphate + 4-Methyl-5-(2-phosphoethyl)-thiazole + H+ → Diphosphate + Thiamin monophosphate  (cytosol)
   Genes: FEM_RS06365

3. Thiamine-phosphate diphosphorylase (TMPPP_1)
   2-Methyl-4-amino-5-hydroxymethylpyrimidine diphosphate + 4-Methyl-5-[2-(phosphonooxy)ethyl]-1,3-thiazole-2-carboxylate + 2 H+ ⇌ CO2 + Diphosphate + Thiamin monophosphate  (cytosol)
   Genes: 911598.3.1289_5_18.peg

4. hydroxymethylpyrimidine kinase (ATP) (HMPK1), EC 2.7.1.49
   4-Amino-5-hydroxymethyl-2-methylpyrimidine + ATP → 4-Amino-2-methyl-5-phosphomethylpyrimidine + ADP + H+  (cytosol)
   Genes: FEM_RS06365

5. phosphomethylpyrimidine kinase (PMPK), EC 2.7.4.7
   4-Amino-2-methyl-5-phosphomethylpyrimidine + ATP → 2-Methyl-4-amino-5-hydroxymethylpyrimidine diphosphate + ADP  (cytosol)
   Genes: 911598.3.1289_5_18.peg

6. thiazole phosphate synthesis (THZPSN)
   ATP + L-cysteine + 1-deoxy-D-xylulose 5-phosphate + L-tyrosine → 4-Hydroxy-benzyl alcohol + 4-Methyl-5-(2-phosphoethyl)-thiazole + L-alanine + AMP + CO2 + H2O + H+ + Diphosphate  (cytosol)
   Genes: unknown genes and WP_004217840.1 and unknown gene

7. Thiamin Pyrophosphokinase (Ec 2.7.6.2) (TMDPK)
   ATP + Thiamin → AMP + H+ + Thiamine diphosphate  (cytosol)
   Genes: FEM_RS05975